1965603.0 (lanl/friendlyNets): Citrate cycle (TCA cycle)
Organism: Blautia sp. An249
8 reactions and 10 genes.
The model file names no subsystems; reactions are grouped by the subsystem or pathway that their identifiers have in BiGG, VMH, KEGG or MetaCyc, so a group may be only a fragment of its pathway.

reaction | equation | compartment | EC | gene rule | PMID
(S)-malate:NAD+ oxidoreductase | L-Malate + NAD ⇌ NADH + Oxaloacetate + H+ | cytosol | 1.1.1.299, 1.1.1.37 | WP_087223813.1 | -
acetyl-CoA:oxaloacetate C-acetyltransferase (thioester-hydrolysing) | H2O + Acetyl-CoA + Oxaloacetate → CoA + H+ + Citrate | cytosol | 2.3.3.1, 2.3.3.16, 2.3.3.3 | WP_087224046.1 or WP_087226370.1 | -
citrate hydro-lyase (cis-aconitate-forming) | Citrate ⇌ H2O + cis-Aconitate | cytosol | 4.2.1.3, 4.2.1.4 | WP_087222261.1 | -
isocitrate hydro-lyase (cis-aconitate-forming) | Isocitrate ⇌ cis-Aconitate + H2O | cytosol | 4.2.1.3 | WP_087222261.1 | -
(S)-malate hydro-lyase (fumarate-forming) | L-Malate ⇌ H2O + Fumarate | cytosol | 4.2.1.2 | WP_087225716.1 or WP_087224312.1 or WP_242970324.1 | -
Isocitrate:NADP+ oxidoreductase (decarboxylating) | Isocitrate + NADP ⇌ NADPH + H+ + Oxalosuccinate | cytosol | 1.1.1.42 | WP_087226374.1 | -
oxalosuccinate carboxy-lyase (2-oxoglutarate-forming) | Oxalosuccinate + H+ → 2-Oxoglutarate + CO2 | cytosol | 1.1.1.42, 4.1.1.- | WP_087226374.1 | -
2-oxoglutarate:ferredoxin oxidoreductase (decarboxylating) | CoA + 2-Oxoglutarate + 2 Oxidizedferredoxin → CO2 + H+ + Succinyl-CoA + 2 Reducedferredoxin | cytosol | 1.2.7.3 | WP_087221915.1 or WP_087222140.1 | -